One subsystem of AGORA2 Acinetobacter baumannii AB 2008 15 52, a genome-scale metabolic model of Acinetobacter baumannii AB 2008 15 52, version 2.01: 18 reactions and 24 genes.

1. 3-deoxy-D-arabino-heptulosonate 7-phosphate synthetase, EC 4.1.2.15
   D-Erythrose 4-phosphate + H2O + Phosphoenolpyruvate -> 2-Dehydro-3-deoxy-D-arabino-heptonate 7-phosphate + phosphate  (cytosol)
   Genes: (B753_RS0114575 or B753_RS0118345) and unknown genes
   MetaNetX MNXR1486

2. 3-dehydroquinate synthase, EC 4.2.3.4
   2-Dehydro-3-deoxy-D-arabino-heptonate 7-phosphate -> 3-Dehydroquinate + phosphate  (cytosol)
   Genes: B753_RS0117445
   MetaNetX MNXR1594

3. 3-dehydroquinate dehydratase, irreversible, EC 4.2.1.10
   3-Dehydroquinate -> 3-Dehydroshikimate + H2O  (cytosol)
   Genes: B753_RS0114695 or B753_RS0114005
   MetaNetX MNXR55233

4. 3-Dehydroshikimate hydro-lyase, EC 4.2.1.118
   3-Dehydroshikimate -> Protocatechuate + H2O  (cytosol)
   Genes: B753_RS0114700
   MetaNetX MNXR68718

5. shikimate dehydrogenase, EC 1.1.1.25
   3-Dehydroshikimate + H+ + NADPH <-> NADP+ + Shikimate  (cytosol)
   Genes: B753_RS0106885
   MetaNetX MNXR55917

6. shikimate kinase, EC 2.7.1.71
   ATP + Shikimate -> ADP + H+ + Shikimate 5-phosphate  (cytosol)
   Genes: 1221257.3.3365_1.peg
   MetaNetX MNXR4842

7. 3-phosphoshikimate 1-carboxyvinyltransferase, EC 2.5.1.19
   Phosphoenolpyruvate + Shikimate 5-phosphate <-> 5-O-(1-Carboxyvinyl)-3-phosphoshikimate + phosphate  (cytosol)
   Genes: 1221257.3.3253_23.peg
   MetaNetX MNXR4464

8. chorismate synthase, EC 4.2.3.5
   5-O-(1-Carboxyvinyl)-3-phosphoshikimate -> chorismate + phosphate  (cytosol)
   Genes: 1221257.3.3575.peg
   MetaNetX MNXR1160

9. chorismate mutase, EC 5.4.99.5
   chorismate -> Prephenate  (cytosol)
   Genes: 1221257.3.3254_10_13.peg
   MetaNetX MNXR1159

10. L-arogenate:2-oxoglutarate aminotransferase, EC 2.6.1.57
   L-Arogenate + Oxaloacetate <-> L-aspartate + Prephenate  (cytosol)
   Genes: 1221257.3.105_21.peg or 1221257.3.1240_21.peg or 1221257.3.1667_21.peg or 1221257.3.2053_20.peg or 1221257.3.2151_16.peg or 1221257.3.2205_21.peg or 1221257.3.2731_21.peg or 1221257.3.3273_21.peg or 1221257.3.40_21.peg
   MetaNetX MNXR8691

11. prephenate dehydratase, EC 4.2.1.51
   H+ + Prephenate -> CO2 + H2O + keto-phenylpyruvate  (cytosol)
   Genes: 1221257.3.3254_10_13.peg
   MetaNetX MNXR4404

12. Phenylalanine Transaminase, EC 2.6.1.1, 2.6.1.42, 2.6.1.5, 2.6.1.57, 2.6.1.58, 2.6.1.9
   2-Oxoglutarate + L-phenylalanine <-> L-glutamate + keto-phenylpyruvate  (cytosol)
   Genes: 1221257.3.105_21.peg or 1221257.3.1240_21.peg or 1221257.3.1667_21.peg or 1221257.3.2053_20.peg or 1221257.3.2151_16.peg or 1221257.3.2205_21.peg or 1221257.3.2731_21.peg or 1221257.3.3273_21.peg or 1221257.3.40_21.peg
   Rhea 25155; KEGG R00694; MetaNetX MNXR102631

13. Phenylpyruvate:Oxygen Oxidoreductase (Hydroxylating, Decarboxylating), EC 1.13.11.27
   O2 + keto-phenylpyruvate -> 2-Hydroxyphenylacetate + CO2  (cytosol)
   Genes: B753_RS0100345
   Rhea 31110; KEGG R01372; MetaNetX MNXR103126

14. Quinate:pyrroloquinoline-quinone 5-oxidoreductase, EC 1.1.99.25
   Pyrroloquinoline-quinone + Quinate -> 3-Dehydroquinate + Reduced pyrroloquinoline-quinone  (cytosol)
   Genes: B753_RS0114710
   MetaNetX MNXR84091

15. Phenylacetaldehyde:NAD+ Oxidoreductase Phenylalanine Metabolism Styrene Degradation, EC 1.2.1.5
   H2O + NAD+ + phenylacetaldehyde -> 2 H+ + NADH + phenylacetate  (cytosol)
   Genes: B753_RS0103940
   MetaNetX MNXR652

16. Phenylacetate Coenzyme A Ligase, EC 6.2.1.30
   ATP + CoA + phenylacetate -> AMP + phenylacetyl-CoA(4-) + Diphosphate  (cytosol)
   Genes: B753_RS0101135
   Rhea 20959; KEGG R02539; MetaNetX MNXR102315

17. predicted multicomponent oxygenase/reductase subunit for phenylacetic acid degradation, EC 1.14.13.149
   H2O + O2 + phenylacetyl-CoA(4-) -> cis-dihydrodiol derivative of phenylacetyl-CoA  (cytosol)

18. Beta-ketoadipyl-CoA thiolase, EC 2.3.1.16
   CoA + cis-dihydrodiol derivative of phenylacetyl-CoA + H2O -> Acetyl-CoA + 3-hydroxyadipyl-CoA  (cytosol)

Genes: 1221257.3.3254_10_13.peg, 1221257.3.3575.peg, B753_RS0114575, B753_RS0118345, B753_RS0117445, B753_RS0114695, B753_RS0114005, B753_RS0114700, 1221257.3.105_21.peg, 1221257.3.1240_21.peg, 1221257.3.1667_21.peg, 1221257.3.2053_20.peg, 1221257.3.2151_16.peg, 1221257.3.2205_21.peg, 1221257.3.2731_21.peg, 1221257.3.3273_21.peg, 1221257.3.40_21.peg, B753_RS0101135, B753_RS0100345, 1221257.3.3253_23.peg, B753_RS0114710, B753_RS0106885, 1221257.3.3365_1.peg, B753_RS0103940

Subsystem: Phenylalanine metabolism